A KEGG organism pathway
Organism: Sphingomonas sabuli (Prokaryotes > Bacteria > Alphaproteobacteria > Sphingomonas)
Derived from the reference map by orthology, which does not show that the pathway is active here.
Only part of this genome's gene assignments is listed here.

[Reaction sequence 1]
1) D-Fructose 6-phosphate + D-Glyceraldehyde 3-phosphate <=> D-Erythrose 4-phosphate + D-Xylulose 5-phosphate (R01067, EC 2.2.1.1). Catalysed by transketolase: tkt (H8M03_00755).
2) D-Erythrose 4-phosphate + D-Fructose 6-phosphate <=> Sedoheptulose 7-phosphate + D-Glyceraldehyde 3-phosphate. Sedoheptulose 7-phosphate + D-Glyceraldehyde 3-phosphate <=> D-Erythrose 4-phosphate + D-Fructose 6-phosphate (R08575, EC 2.2.1.2). Catalysed by transaldolase: fsa (H8M03_04695).
3) Sedoheptulose 7-phosphate + D-Glyceraldehyde 3-phosphate <=> D-Ribose 5-phosphate + D-Xylulose 5-phosphate (R01641, EC 2.2.1.1). Catalysed by transketolase: tkt.
4) D-Xylulose 5-phosphate <=> D-Ribulose 5-phosphate. D-Ribulose 5-phosphate <=> D-Xylulose 5-phosphate (R01529, EC 5.1.3.1). Catalysed by ribulose-phosphate 3-epimerase: H8M03_08495.
5) D-Ribulose 5-phosphate <=> D-Ribose 5-phosphate. D-Ribose 5-phosphate <=> D-Ribulose 5-phosphate (R01056, EC 5.3.1.6). Catalysed by ribose 5-phosphate isomerase B: rpiB (H8M03_00480).

[Reaction sequence 2 (genes listed for only part of it)]
1) Glycerone phosphate <=> D-Glyceraldehyde 3-phosphate. Reaction R01015.
2) D-Glyceraldehyde 3-phosphate <=> 3-Phospho-D-glyceroyl phosphate. D-Glyceraldehyde 3-phosphate + Orthophosphate + NAD+ <=> 3-Phospho-D-glyceroyl phosphate + NADH + H+ (R01061, EC 1.2.1.12). Catalysed by glyceraldehyde 3-phosphate dehydrogenase (phosphorylating): gap (H8M03_00760).
3) 3-Phospho-D-glyceroyl phosphate <=> 3-Phospho-D-glycerate. Reaction R01512.
4) 3-Phospho-D-glycerate <=> 2-Phospho-D-glycerate. 2-Phospho-D-glycerate <=> 3-Phospho-D-glycerate (R01518, EC 5.4.2.11). Catalysed by 2,3-bisphosphoglycerate-dependent phosphoglycerate mutase: gpmA (H8M03_08315).
5) 2-Phospho-D-glycerate <=> Phosphoenolpyruvate. 2-Phospho-D-glycerate <=> Phosphoenolpyruvate + H2O (R00658, EC 4.2.1.11). Catalysed by enolase 1/2/3: eno (H8M03_04375).
6) Phosphoenolpyruvate => Pyruvate. ATP + Pyruvate <=> ADP + Phosphoenolpyruvate (R00200, EC 2.7.1.40). Catalysed by pyruvate kinase: pyk (H8M03_09895).

[Reaction sequence 3]
1) L-Serine => O-Acetyl-L-serine. L-Serine + Acetyl-CoA <=> O-Acetyl-L-serine + CoA (R00586, EC 2.3.1.30). Catalysed by serine O-acetyltransferase: H8M03_01040.
2) O-Acetyl-L-serine + Hydrogen sulfide => L-Cysteine. O-Acetyl-L-serine + Hydrogen sulfide <=> L-Cysteine + Acetate (R00897, EC 2.5.1.47). Catalysed by cysteine synthase: cysK (H8M03_11800).

[Reaction sequence 4 (genes listed for only part of it)]
1) Oxaloacetate + Acetyl-CoA => Citrate. Citrate + CoA <=> Acetyl-CoA + H2O + Oxaloacetate (R00351, EC 2.3.3.1). Catalysed by citrate synthase: H8M03_00930.
2) Citrate => Isocitrate. Citrate <=> cis-Aconitate + H2O (R01325, EC 4.2.1.3). Catalysed by aconitate hydratase A / 2-methylisocitrate dehydratase: acnA (H8M03_09555). Then: Isocitrate <=> cis-Aconitate + H2O (R01900, EC 4.2.1.3). Catalysed by aconitate hydratase A / 2-methylisocitrate dehydratase: acnA. Alternatively: Citrate <=> Isocitrate (R01324, EC 4.2.1.3). Catalysed by aconitate hydratase A / 2-methylisocitrate dehydratase: acnA.
3) Isocitrate => 2-Oxoglutarate. Reaction R01899 then R00268 or R00267 or R00709.

[Reaction sequence 5 (genes listed for only part of it)]
1) Pyruvate => (S)-2-Acetolactate. Reaction R00226.
2) (S)-2-Acetolactate <=> 3-Hydroxy-3-methyl-2-oxobutanoic acid (R05071, EC 1.1.1.86). Catalysed by ketol-acid reductoisomerase: ilvC (H8M03_02770).
3) 3-Hydroxy-3-methyl-2-oxobutanoic acid => (R)-2,3-Dihydroxy-3-methylbutanoate. (R)-2,3-Dihydroxy-3-methylbutanoate + NADP+ <=> 3-Hydroxy-3-methyl-2-oxobutanoic acid + NADPH + H+ (R04440, EC 1.1.1.86). Catalysed by ketol-acid reductoisomerase: ilvC.
- Alternative to steps 2-3: (S)-2-Acetolactate => (R)-2,3-Dihydroxy-3-methylbutanoate. (R)-2,3-Dihydroxy-3-methylbutanoate + NADP+ <=> (S)-2-Acetolactate + NADPH + H+ (R04439, EC 1.1.1.86). Catalysed by ketol-acid reductoisomerase: ilvC.
4) (R)-2,3-Dihydroxy-3-methylbutanoate => 3-Methyl-2-oxobutanoic acid. Reaction R04441.
5) 3-Methyl-2-oxobutanoic acid <=> L-Valine. L-Valine + 2-Oxoglutarate <=> 3-Methyl-2-oxobutanoic acid + L-Glutamate (R01214, EC 2.6.1.42). Catalysed by branched-chain amino acid aminotransferase: H8M03_03635, H8M03_05245.
6) New starting compound: 2-Oxobutanoate => (S)-2-Aceto-2-hydroxybutanoate. Reaction R08648.
7) (S)-2-Aceto-2-hydroxybutanoate <=> (R)-3-Hydroxy-3-methyl-2-oxopentanoate (R05069, EC 1.1.1.86). Catalysed by ketol-acid reductoisomerase: ilvC.
8) (R)-3-Hydroxy-3-methyl-2-oxopentanoate => (R)-2,3-Dihydroxy-3-methylpentanoate. (R)-2,3-Dihydroxy-3-methylpentanoate + NADP+ <=> (R)-3-Hydroxy-3-methyl-2-oxopentanoate + NADPH + H+ (R05068, EC 1.1.1.86). Catalysed by ketol-acid reductoisomerase: ilvC.
9) (R)-2,3-Dihydroxy-3-methylpentanoate => (S)-3-Methyl-2-oxopentanoic acid. Reaction R05070.
10) (S)-3-Methyl-2-oxopentanoic acid <=> L-Isoleucine. L-Isoleucine + 2-Oxoglutarate <=> (S)-3-Methyl-2-oxopentanoic acid + L-Glutamate (R02199, EC 2.6.1.42). Catalysed by branched-chain amino acid aminotransferase: H8M03_03635, H8M03_05245.

[Reaction sequence 6 (genes listed for only part of it)]
1) L-Aspartate => 4-Phospho-L-aspartate. Reaction R00480.
2) 4-Phospho-L-aspartate => L-Aspartate 4-semialdehyde. L-Aspartate 4-semialdehyde + Orthophosphate + NADP+ <=> 4-Phospho-L-aspartate + NADPH + H+ (R02291, EC 1.2.1.11). Catalysed by aspartate-semialdehyde dehydrogenase: H8M03_01710.
3) L-Aspartate 4-semialdehyde => (2S,4S)-4-Hydroxy-2,3,4,5-tetrahydrodipicolinate. Reaction R10147.
4) (2S,4S)-4-Hydroxy-2,3,4,5-tetrahydrodipicolinate => 2,3,4,5-Tetrahydrodipicolinate. Reaction R04198 or R04199.
5) 2,3,4,5-Tetrahydrodipicolinate => N-Succinyl-2-L-amino-6-oxoheptanedioate. Succinyl-CoA + 2,3,4,5-Tetrahydrodipicolinate + H2O <=> CoA + N-Succinyl-2-L-amino-6-oxoheptanedioate (R04365, EC 2.3.1.117). Catalysed by 2,3,4,5-tetrahydropyridine-2,6-dicarboxylate N-succinyltransferase: dapD (H8M03_06780).
6) N-Succinyl-2-L-amino-6-oxoheptanedioate => N-Succinyl-LL-2,6-diaminoheptanedioate. N-Succinyl-LL-2,6-diaminoheptanedioate + 2-Oxoglutarate <=> N-Succinyl-2-L-amino-6-oxoheptanedioate + L-Glutamate (R04475, EC 2.6.1.17). Catalysed by acetylornithine/N-succinyldiaminopimelate aminotransferase: H8M03_00285.
7) N-Succinyl-LL-2,6-diaminoheptanedioate => LL-2,6-Diaminoheptanedioate. N-Succinyl-LL-2,6-diaminoheptanedioate + H2O <=> Succinate + LL-2,6-Diaminoheptanedioate (R02734, EC 3.5.1.18). Catalysed by succinyl-diaminopimelate desuccinylase: dapE (H8M03_00645).
8) LL-2,6-Diaminoheptanedioate <=> meso-2,6-Diaminoheptanedioate (R02735, EC 5.1.1.7). Catalysed by diaminopimelate epimerase: H8M03_01655.
9) meso-2,6-Diaminoheptanedioate => L-Lysine. Reaction R00451.

[Reaction sequence 7 (genes listed for only part of it)]
1) Chorismate => Anthranilate. Reaction R00985 or R00986.
2) Anthranilate => N-(5-Phospho-D-ribosyl)anthranilate. N-(5-Phospho-D-ribosyl)anthranilate + Diphosphate <=> Anthranilate + 5-Phospho-alpha-D-ribose 1-diphosphate (R01073, EC 2.4.2.18). Catalysed by anthranilate phosphoribosyltransferase: trpD (H8M03_10670).
3) N-(5-Phospho-D-ribosyl)anthranilate <=> 1-(2-Carboxyphenylamino)-1-deoxy-D-ribulose 5-phosphate (R03509, EC 5.3.1.24). Catalysed by indole-3-glycerol phosphate synthase / phosphoribosylanthranilate isomerase: trpCF (H8M03_10675).
4) 1-(2-Carboxyphenylamino)-1-deoxy-D-ribulose 5-phosphate => Indoleglycerol phosphate. 1-(2-Carboxyphenylamino)-1-deoxy-D-ribulose 5-phosphate <=> Indoleglycerol phosphate + CO2 + H2O (R03508, EC 4.1.1.48). Catalysed by indole-3-glycerol phosphate synthase / phosphoribosylanthranilate isomerase: trpCF.
5) Indoleglycerol phosphate => L-Tryptophan. L-Serine + Indoleglycerol phosphate <=> L-Tryptophan + D-Glyceraldehyde 3-phosphate + H2O (R02722, EC 4.2.1.20). Catalysed by tryptophan synthase alpha chain: trpA (H8M03_10685); tryptophan synthase beta chain: trpB (H8M03_10680).

[Reaction sequence 8 (genes listed for only part of it)]
1) 3-Phospho-D-glycerate <=> 3-Phosphonooxypyruvate. Reaction R01513.
2) 3-Phosphonooxypyruvate <=> O-Phospho-L-serine. O-Phospho-L-serine + 2-Oxoglutarate <=> 3-Phosphonooxypyruvate + L-Glutamate (R04173, EC 2.6.1.52). Catalysed by phosphoserine aminotransferase: H8M03_08175.
3) O-Phospho-L-serine => L-Serine. O-Phospho-L-serine + H2O <=> L-Serine + Orthophosphate (R00582, EC 3.1.3.3). Catalysed by phosphoserine phosphatase: serB (H8M03_02760).

[Further reactions]
- L-Cystathionine => L-Homocysteine. L-Cystathionine + H2O <=> L-Homocysteine + Ammonia + Pyruvate (R01286, EC 4.4.1.13). Catalysed by cysteine-S-conjugate beta-lyase: metC (H8M03_03730).
- N-Acetyl-L-glutamate 5-semialdehyde => N-Acetylornithine. N-Acetylornithine + 2-Oxoglutarate <=> N-Acetyl-L-glutamate 5-semialdehyde + L-Glutamate (R02283, EC 2.6.1.11). Catalysed by acetylornithine/N-succinyldiaminopimelate aminotransferase: H8M03_00285.
- O-Phospho-L-homoserine => L-Threonine. O-Phospho-L-homoserine + H2O <=> L-Threonine + Orthophosphate (R01466, EC 4.2.3.1). Catalysed by threonine synthase: H8M03_06590.
- L-Glutamate => L-Glutamine. ATP + L-Glutamate + Ammonia <=> ADP + Orthophosphate + L-Glutamine (R00253, EC 6.3.1.2). Catalysed by glutamine synthetase: glnA (H8M03_03815).
- O-Phospho-L-serine => L-Cysteine. O-Phospho-L-serine + Hydrogen sulfide <=> L-Cysteine + Orthophosphate (R07274, EC 2.5.1.47). Catalysed by cysteine synthase: cysK.
- L-Leucine <=> 4-Methyl-2-oxopentanoate. L-Leucine + 2-Oxoglutarate <=> 4-Methyl-2-oxopentanoate + L-Glutamate (R01090, EC 2.6.1.42). Catalysed by branched-chain amino acid aminotransferase: H8M03_03635, H8M03_05245.

This pathway is Biosynthesis of amino acids - Sphingomonas sabuli.
KEGG pathway ssau01230
Class: Pathway map

This map presents a modular architecture of the biosynthesis pathways of twenty amino acids, which may be viewed as consisting of the core part and its extensions. The core part is the KEGG module for conversion of three-carbon compounds from glyceraldehyde-3P to pyruvate, together with the pathways around serine and glycine. This KEGG module is the most conserved one in the KEGG MODULE database and is found in almost all the completely sequenced genomes. The extensions are the pathways containing the reaction modules RM001, RM033, RM032, and RM002 for biosynthesis of branched-chain amino acids (left) and basic amino acids (bottom), and the pathways for biosynthesis of histidine and aromatic amino acids (top right). It is interesting to note that the so-called essential amino acids that cannot be synthesized in human and other organisms generally appear in these extensions. Furthermore, the bottom extension of basic amino acids appears to be most divergent containing multiple pathways for lysine biosynthesis and multiple gene sets for arginine biosynthesis.

[Modules complete in this genome]
- Cysteine biosynthesis, serine => cysteine (M00021)
- Citrate cycle, first carbon oxidation, oxaloacetate => 2-oxoglutarate (M00010)
- Glycolysis, core module involving three-carbon compounds (M00002)
- Pentose phosphate pathway, non-oxidative phase, fructose-6P => ribose-5P (M00007)
